AGORA2 Aggregatibacter aphrophilus ATCC 33389: Vitamin B6 metabolism
Organism: Aggregatibacter aphrophilus ATCC 33389
10 reactions and 10 genes.

reaction | equation | compartment | EC | gene rule | PMID
E4PD: Erythrose 4-phosphate dehydrogenase | D-Erythrose 4-phosphate + H2O + NAD+ <=> 4-Phospho-D-erythronate + 2 H+ + NADH | cytosol | 1.2.1.72 | ATCC33389_RS08645 | -
PLPS: Pyridoxine biosynthesis glutamine amidotransferase | Glyceraldehyde 3-phosphate + L-glutamine + D-ribulose 5-phosphate(2-) => L-glutamate + 3 H2O + H+ + phosphate + Pyridoxal 5-phosphate | cytosol | 2.4.2.- | - | -
OHPBAT: O-Phospho-4-hydroxy-L-threonine:2-oxoglutarate aminotransferase | L-glutamate + 2-Oxo-3-hydroxy-4-phosphobutanoate <=> 2-Oxoglutarate + O-Phospho-4-hydroxy-L-threonine | cytosol | 2.6.1.52 | ATCC33389_RS05195 | -
4HTHRS: 4-Hydroxy-L-threonine synthase | H2O + O-Phospho-4-hydroxy-L-threonine => 4-Hydroxy-L-threonine + phosphate | cytosol | 4.2.3.1 | ATCC33389_RS07095 or thrC | -
PYDAMK: Pyridoxamine Kinase | ATP + Pyridoxamine => ADP + H+ + Pyridoxamine 5-phosphate | cytosol | 2.7.1.35 | (pdxY or ATCC33389_RS02815) or (ATCC33389_RS07085 or thrB) | -
PYAM5POr: Pyridoxamine 5-Phosphate Oxidase | H2O + O2 + Pyridoxamine 5-phosphate => Hydrogen peroxide + Ammonium + Pyridoxal 5-phosphate | cytosol | 1.4.3.5 | pdxH or ATCC33389_RS00595 | -
PYDXK: Pyridoxal Kinase | ATP + Pyridoxal => ADP + H+ + Pyridoxal 5-phosphate | cytosol | 2.7.1.35 | (pdxY or ATCC33389_RS02815) or (ATCC33389_RS07085 or thrB) | -
PYDXNK: Pyridoxine Kinase | ATP + Pyridoxine => ADP + H+ + Pyridoxine 5-phosphate | cytosol | 2.7.1.35 | (pdxY or ATCC33389_RS02815) or (thrB or ATCC33389_RS07085) | -
PDX5PO: Pyridoxine 5-Phosphate Oxidase | O2 + Pyridoxine 5-phosphate => Hydrogen peroxide + Pyridoxal 5-phosphate | cytosol | 1.4.3.5 | pdxH or ATCC33389_RS00595 | -
PDX5PO2: pyridoxine 5-phosphate oxidase (anaerboic | NAD+ + Pyridoxine 5-phosphate => H+ + NADH + Pyridoxal 5-phosphate | cytosol | 1.4.3.5 | - | -